AGORA2 Helicobacter pylori Hp A 16: ROS detoxification
Organism: Helicobacter pylori Hp A 16
3 reactions and 7 genes.
Reactions are grouped by the subsystem they have in other AGORA2 strains.

1. Superoxide Dismutase (SPODM), EC 1.15.1.1
   2 H+ + 2 superoxide => Hydrogen peroxide + O2  (cytoplasm)
   Genes: AYS11_RS02915
   KEGG R00275; MetaNetX MNXR104498

2. hydrogen peroxide reductase (thioredoxin) (THIORDXi), EC 1.11.1.7
   Hydrogen peroxide + Reduced thioredoxin => 2 H2O + Oxidized thioredoxin  (cytoplasm)
   Genes: AYS11_RS07535 or AYS11_RS04795
   MetaNetX MNXR84323

3. Hydrogen-Peroxide:Hydrogen-Peroxide Oxidoreductase Ec:1.11.1.6 (r0010)
   2 Hydrogen peroxide => 2 H2O + O2  (cytoplasm)
   Genes: WP_000247394.1 or AYS11_RS02685 or AYS11_RS05030 or WP_000719588.1 or WP_000719588.1 or AYS11_RS05030 or WP_000247394.1 or AYS11_RS02685
   MetaNetX MNXR1045

Genes: AYS11_RS02915, AYS11_RS07535, AYS11_RS04795, WP_000247394.1, AYS11_RS02685, AYS11_RS05030, WP_000719588.1